Arginine and proline metabolism in Streptococcus pneumoniae 2061376
Subsystem of AGORA2 Streptococcus pneumoniae 2061376, a genome-scale metabolic model of Streptococcus pneumoniae 2061376, version 2.01. It holds 14 reactions and 10 genes.

1. 5-deoxyadenosine nuclosidase (5DOAN)
   5-Deoxyadenosine + H2O => 5-deoxyribose + Adenine  (cytosol)

2. Adenosylmethionine Decarboxylase (ADMDC), EC 4.1.1.50
   S-Adenosyl-L-methionine + H+ => S-Adenosylmethioninamine + CO2  (cytosol)
   Rhea 15984; KEGG R00178; MetaNetX MNXR95455

3. Arginine deiminase (ARGDA), EC 3.5.3.6
   L-arginine + H2O => L-citrulline + Ammonium  (cytosol)
   Genes: AMCSP01_RS13155
   MetaNetX MNXR81722

4. arginine decarboxylase (ARGDC), EC 4.1.1.19
   L-arginine + H+ => agmatinium(2+) + CO2  (cytosol)
   Genes: AMCSP01_RS07725
   MetaNetX MNXR778

5. Agmantine deiminase (AGMD), EC 3.5.3.12
   agmatinium(2+) + H2O => N-Carbamoylputrescine + Ammonium  (cytosol)
   Genes: AMCSP01_RS07750
   MetaNetX MNXR81576

6. Carbamate kinase (CBMKr), EC 2.7.2.2
   ATP + CO2 + Ammonium <=> ADP + Carbamoyl phosphate + 2 H+  (cytosol)
   Genes: AMCSP01_RS13165
   MetaNetX MNXR81878

7. L-Erythro-4-Hydroxyglutamate:2-Oxoglutarate Aminotransferase (EHGLAT), EC 2.6.1.1
   2-Oxoglutarate + erythro-4-hydroxy-L-glutamate(1-) => 4-hydroxy-2-oxoglutarate(2-) + L-glutamate  (cytosol)
   Genes: AMCSP01_RS10495
   MetaNetX MNXR33771

8. 2-dehydro-3-deoxy-phosphogluconate aldolase (DDPGA), EC 4.1.2.14
   4-hydroxy-2-oxoglutarate(2-) <=> glyoxylate + Pyruvate  (cytosol)
   Genes: AMCSP01_RS05055 and AMCSP01_RS05055
   MetaNetX MNXR1487

9. glutamate 5-kinase (GLU5K), EC 2.7.2.11
   ATP + L-glutamate => ADP + L-Glutamate 5-phosphate  (cytosol)
   Genes: 914129.3.945.peg
   MetaNetX MNXR32778

10. Glutamate-5-semialdehyde dehydrogenase, reversible (G5SDr), EC 1.2.1.41
   L-Glutamate 5-phosphate + H+ + NADPH <=> L-Glutamate 5-semialdehyde + NADP+ + phosphate  (cytosol)
   Genes: 914129.3.946.peg
   MetaNetX MNXR2454

11. methylthioadenosine nucleosidase (MTAN), EC 3.2.2.16
   5-Methylthioadenosine + H2O => 5-Methylthio-D-ribose + Adenine  (cytosol)
   Genes: AMCSP01_RS08110 and AMCSP01_RS08110
   MetaNetX MNXR3638

12. ornithine transaminase (ORNTA), EC 2.6.1.13
   2-Oxoglutarate + Ornithine => L-Glutamate 5-semialdehyde + L-glutamate  (cytosol)
   MetaNetX MNXR32050

13. L-ProlineNADP+ 5-oxidoreductase (P5CRyr), EC 1.5.1.2
   NADP+ + L-proline <=> 1-Pyrroline-5-carboxylate + 2 H+ + NADPH  (cytosol)
   Genes: AMCSP01_RS07810
   MetaNetX MNXR7299

14. L-ProlineNAD+ 5-Oxidoreductase (PRO1x), EC 1.5.1.2, 1.5.99.8
   NAD+ + L-proline => 1-Pyrroline-5-carboxylate + 2 H+ + NADH  (cytosol)
   Genes: AMCSP01_RS07810
   Rhea 14108; KEGG R01248; MetaNetX MNXR102303